Galactose metabolism - Magnetospirillum gryphiswaldense MSR-1 v2
KEGG pathway mgy00052
Organism: Magnetospirillum gryphiswaldense MSR-1 v2 (Prokaryotes > Bacteria > Alphaproteobacteria > Magnetospirillum)
The steps and any description are KEGG's general ones. This genome's genes are matched to them by orthology.
Only part of this genome's gene assignments is listed here.
Class: Metabolism > Carbohydrate metabolism

Reactions
D-Tagatose 6-phosphate <=> D-Tagatose 1,6-bisphosphate. D-Tagatose 6-phosphate + ATP <=> D-Tagatose 1,6-bisphosphate + ADP (R03236, EC 2.7.1.11). Catalysed by ATP-dependent phosphofructokinase / diphosphate-dependent phosphofructokinase: MGMSRv2__0122, pfkA (MGMSRv2__1468).
alpha-D-Glucose <=> alpha-D-Glucose 6-phosphate. ATP + alpha-D-Glucose <=> ADP + alpha-D-Glucose 6-phosphate (R01786, EC 2.7.1.2). Catalysed by glucokinase: glk (MGMSRv2__0854).
D-Glucose 1-phosphate <=> UDP-glucose. UTP + D-Glucose 1-phosphate <=> Diphosphate + UDP-glucose (R00289, EC 2.7.7.9). Catalysed by UTP--glucose-1-phosphate uridylyltransferase: gtaB (MGMSRv2__3720), gtaB (MGMSRv2__4072).
D-Glucose 1-phosphate <=> alpha-D-Glucose 6-phosphate (R00959, EC 5.4.2.2). Catalysed by phosphoglucomutase: pgm (MGMSRv2__3812).
